W289_S348.asm1 (Gibbons-Lab/2023_cdiff_venturelli): Cell Envelope Biosynthesis
Organism: an organism or community that the file does not name
32 reactions and 23 genes.
The model file names no subsystems; reactions are grouped by the subsystem or pathway that their identifiers have in BiGG, VMH, KEGG or MetaCyc, so a group may be only a fragment of its pathway.

- 2 D-Alanine + ATP <=> ADP + D-Alanyl-D-alanine + H+ + Phosphate in the cytosol. D-alanine-D-alanine ligase (reversible) (EC 6.3.2.4), encoded by W289_S348_k141_6_360. Rhea 11224, 11225; KEGG R01150; MetaNetX MNXR95678.
- D-Alanyl-D-alanine + ATP + UDP-N-acetylmuramoyl-L-alanyl-D-gamma-glutamyl-meso-2,6-diaminopimelate => ADP + H+ + Phosphate + UDP-N-acetylmuramoyl-L-alanyl-D-glutamyl-meso-2,6-diaminopimeloyl-D-alanyl-D-alanine in the cytosol. UDP-N-acetylmuramoyl-L-alanyl-D-glutamyl-meso-2,6-diaminopimeloyl-D-alanyl-D-alanine synthetase (EC 6.3.2.10), no gene assigned. MetaNetX MNXR105094.
- Undecaprenyl phosphate + UDP-N-acetylmuramoyl-L-alanyl-D-glutamyl-meso-2,6-diaminopimeloyl-D-alanyl-D-alanine => Undecaprenyl-diphospho-N-acetylmuramoyl-L-alanyl-D-glutamyl-meso-2,6-diaminopimeloyl-D-alanyl-D-alanine + UMP in the cytosol. Phospho-N-acetylmuramoyl-pentapeptide-transferase (meso-2,6-diaminopimelate) (EC 2.7.8.13), encoded by W289_S348_k141_34_66. MetaNetX MNXR102373.
- UDP-N-acetyl-D-glucosamine + Undecaprenyl-diphospho-N-acetylmuramoyl-L-alanyl-D-glutamyl-meso-2,6-diaminopimeloyl-D-alanyl-D-alanine => H+ + Undecaprenyl-diphospho-N-acetylmuramoyl-(N-acetylglucosamine)-L-ala-D-glu-meso-2,6-diaminopimeloyl-D-ala-D-ala + UDP in the cytosol. UDP-N-acetylglucosamine-N-acetylmuramyl-(pentapeptide)pyrophosphoryl-undecaprenol N-acetylglucosamine transferase (EC 2.4.1.227), no gene assigned. Rhea 31227, 31228; KEGG R05032, R06174; MetaNetX MNXR139325.
- Ethanolamine => Acetaldehyde + Ammonium in the cytosol. Ethanolamine ammonia-lyase (EC 4.3.1.7), encoded by W289_S348_k141_11_251 and W289_S348_k141_11_252. Rhea 15313, 15314; KEGG R00749; MetaNetX MNXR97968.
- H2O + Tetradecanoyl-CoA (n-C14:0CoA) => CoA + H+ + Tetradecanoate (n-C14:0) in the cytosol. Fatty-acid-CoA thioesterase (tetradecanoate) (EC 3.1.2.2), no gene assigned. MetaNetX MNXR99129.
- H2O + Palmitoyl-CoA (n-C16:0CoA) => CoA + H+ + Hexadecanoate (n-C16:0) in the cytosol. Fatty-acid-CoA thioesterase (hexadecanoate) (EC 3.1.2.2, 3.1.2.22), no gene assigned. Rhea 16645, 16646; KEGG R01274; MetaNetX MNXR99131.
- H2O + Octadecenoyl-CoA (n-C18:1CoA) => CoA + H+ + Octadecenoate (n-C18:1) in the cytosol. Fatty-acid-CoA thioesterase (octadecenoate), no gene assigned. MetaNetX MNXR99134.
- ATP [cytosol] + CoA [cytosol] + H+ [periplasm] + Tetradecenoate (n-C14:1) [periplasm] => AMP [cytosol] + H+ [cytosol] + Diphosphate [cytosol] + Tetradecenoyl-CoA (n-C14:1CoA) [cytosol]. Fatty-acid-CoA ligase (tetradecenoate transport via vectoral Co-A coupling), no gene assigned. MetaNetX MNXR99149.
- H2O + Tetradecenoyl-CoA (n-C14:1CoA) => CoA + H+ + Tetradecenoate (n-C14:1) in the cytosol. Fatty-acid-CoA thioesterase (tetradecenoate), no gene assigned. MetaNetX MNXR99130.
- Acyl carrier protein + ATP + Tetradecenoate (n-C14:1) => AMP + Diphosphate + Cis-tetradec-7-enoyl-[acyl-carrier protein] (n-C14:1) in the cytosol. Acyl-[acyl-carrier-protein] synthetase  (n-C14:1) (EC 6.2.1.20), no gene assigned. MetaNetX MNXR95141.
- ATP [cytosol] + CoA [cytosol] + H+ [periplasm] + Hexadecenoate (n-C16:1) [periplasm] => AMP [cytosol] + H+ [cytosol] + Hexadecenoyl-CoA (n-C16:1CoA) [cytosol] + Diphosphate [cytosol]. Fatty-acid-CoA ligase (hexadecenoate transport via vectoral Co-A coupling), no gene assigned. MetaNetX MNXR99158.
- H2O + Hexadecenoyl-CoA (n-C16:1CoA) => CoA + H+ + Hexadecenoate (n-C16:1) in the cytosol. Fatty-acid-CoA thioesterase (hexadecenoate), no gene assigned. MetaNetX MNXR99132.
- Acyl carrier protein + ATP + Hexadecenoate (n-C16:1) => AMP + Cis-hexadec-9-enoyl-[acyl-carrier protein] (n-C16:1) + Diphosphate in the cytosol. Acyl-[acyl-carrier-protein] synthetase  (n-C16:1), no gene assigned. MetaNetX MNXR95143.
- Acetyl-CoA + D-Glucosamine 1-phosphate => N-Acetyl-D-glucosamine 1-phosphate + CoA + H+ in the cytosol. Glucosamine-1-phosphate N-acetyltransferase (EC 2.3.1.157, 2.3.1.4), encoded by W289_S348_k141_33_103. MetaNetX MNXR99841.
- N-Acetyl-D-glucosamine 1-phosphate + H+ + UTP => Diphosphate + UDP-N-acetyl-D-glucosamine in the cytosol. UDP-N-acetylglucosamine diphosphorylase (EC 2.7.7.23), encoded by W289_S348_k141_33_103. MetaNetX MNXR105033.
- Phosphoenolpyruvate + UDP-N-acetyl-D-glucosamine => Phosphate + UDP-N-acetyl-3-O-(1-carboxyvinyl)-D-glucosamine in the cytosol. UDP-N-acetylglucosamine 1-carboxyvinyltransferase (EC 2.5.1.7), encoded by W289_S348_k141_45_92. Rhea 18681, 18682; KEGG R00660; MetaNetX MNXR105032.
- H+ + NADPH + UDP-N-acetyl-3-O-(1-carboxyvinyl)-D-glucosamine => NADP+ + UDP-N-acetylmuramate in the cytosol. UDP-N-acetylenolpyruvoylglucosamine reductase (EC 1.3.1.98), encoded by W289_S348_k141_18_193. Rhea 12248, 12249; KEGG R03192; MetaNetX MNXR141027.
- L-Alanine + ATP + UDP-N-acetylmuramate => ADP + H+ + Phosphate + UDP-N-acetylmuramoyl-L-alanine in the cytosol. UDP-N-acetylmuramoyl-L-alanine synthetase (EC 6.3.2.8), encoded by W289_S348_k141_33_106. Rhea 23372, 23373; KEGG R03193; MetaNetX MNXR141024.
- ATP + D-Glutamate + UDP-N-acetylmuramoyl-L-alanine => ADP + H+ + Phosphate + UDP-N-acetylmuramoyl-L-alanyl-D-glutamate in the cytosol. UDP-N-acetylmuramoyl-L-alanyl-D-glutamate synthetase (EC 6.3.2.9), encoded by W289_S348_k141_34_67. Rhea 16429, 16430; KEGG R02783; MetaNetX MNXR105038.
- Meso-2,6-Diaminoheptanedioate + ATP + UDP-N-acetylmuramoyl-L-alanyl-D-glutamate => ADP + H+ + Phosphate + UDP-N-acetylmuramoyl-L-alanyl-D-gamma-glutamyl-meso-2,6-diaminopimelate in the cytosol. UDP-N-acetylmuramoyl-L-alanyl-D-glutamyl-meso-2,6-diaminopimelate synthetase (EC 6.3.2.13), encoded by W289_S348_k141_34_56. MetaNetX MNXR105013.
- D-Glucose 1-phosphate + H+ + UTP => Diphosphate + UDPglucose in the cytosol. UTP-glucose-1-phosphate uridylyltransferase (irreversible) (EC 2.7.7.64, 2.7.7.9), encoded by W289_S348_k141_33_76 or W289_S348_k141_34_5. Rhea 19889, 19890; KEGG R00289; MetaNetX MNXR143121.
- D-Fructose 6-phosphate + L-Glutamine => D-Glucosamine 6-phosphate + L-Glutamate in the cytosol. Glutamine-fructose-6-phosphate transaminase (EC 2.6.1.16), encoded by W289_S348_k141_34_306 or W289_S348_k141_45_95. MetaNetX MNXR100107.
- D-Glucosamine 1-phosphate <=> D-Glucosamine 6-phosphate in the cytosol. Phosphoglucosamine mutase (EC 5.4.2.10), encoded by W289_S348_k141_45_96. Rhea 23424, 23425; KEGG R02060; MetaNetX MNXR102526.
- D-Glutamate <=> L-Glutamate in the cytosol. Glutamate racemase (EC 5.1.1.3), encoded by W289_S348_k141_51_29 or W289_S348_k141_60_29 or W289_S348_k141_66_84 or W289_S348_k141_67_33. Rhea 12813, 12814; KEGG R00260; MetaNetX MNXR100288.
- H2O + Undecaprenyl diphosphate => H+ + Phosphate + Undecaprenyl phosphate in the cytosol. Undecaprenyl-diphosphatase, encoded by W289_S348_k141_59_84 or W289_S348_k141_6_282. Rhea 17069, 17070; MetaNetX MNXR105042.
- Undecaprenyl phosphate [extracellular space] => Undecaprenyl phosphate [cytosol]. Undecaprenyl phosphate transport (external to cytoplasm), no gene assigned. MetaNetX MNXR105045.
- Acyl carrier protein + ATP + Dodecanoate (n-C12:0) => AMP + Dodecanoyl-ACP (n-C12:0ACP) + Diphosphate in the cytosol. Acyl-[acyl-carrier-protein] synthetase  (n-C12:0) (EC 6.2.1.), no gene assigned. MetaNetX MNXR95146.
- Acyl carrier protein + ATP + Octanoate (n-C8:0) => AMP + Octanoyl-ACP (n-C8:0ACP) + Diphosphate in the cytosol. Acyl-[acyl-carrier-protein] synthetase  (n-C8:0) (EC 6.2.1.), no gene assigned. MetaNetX MNXR95148.
- H2O + Octanoyl-ACP (n-C8:0ACP) => Acyl carrier protein + H+ + Octanoate (n-C8:0) in the cytosol. Fatty-acyl-ACP hydrolase (EC 3.1.2.21), encoded by W289_S348_k141_4_111. MetaNetX MNXR99125.
- GDP-D-mannose + H2O => GMP + 2 H+ + D-Mannose 1-phosphate in the cytosol. GDP-mannose phyrophosphatase (EC 3.6.1.-, 3.6.1.21), no gene assigned. Rhea 27978, 27979; KEGG R00881; MetaNetX MNXR100092.
- GDP + H+ + D-Mannose 1-phosphate => GDP-D-mannose + Phosphate in the cytosol. Mannose-1-phosphate guanylyltransferase (GDP) (EC 2.7.7.22), encoded by W289_S348_k141_60_70. Rhea 12905, 12906; KEGG R00883; MetaNetX MNXR101376.

Genes: W289_S348_k141_6_360, W289_S348_k141_11_251, W289_S348_k141_11_252, W289_S348_k141_4_111, W289_S348_k141_33_103, W289_S348_k141_33_76, W289_S348_k141_34_5, W289_S348_k141_34_306, W289_S348_k141_45_95, W289_S348_k141_51_29, W289_S348_k141_60_29, W289_S348_k141_66_84, W289_S348_k141_67_33, W289_S348_k141_60_70, W289_S348_k141_34_66, W289_S348_k141_45_96, W289_S348_k141_34_56, W289_S348_k141_45_92, W289_S348_k141_34_67, W289_S348_k141_33_106, W289_S348_k141_18_193, W289_S348_k141_59_84, W289_S348_k141_6_282